One subsystem of iMM1415 (ImNotaGit/MTA), a genome-scale metabolic model of Mus musculus: 9 reactions and 5 genes.

1. GTP cyclohydrolase I, EC 3.5.4.16
   GTP C10H12N5O14P3 + H2O → 2-Amino-4-hydroxy-6-(erythro-1,2,3-trihydroxypropyl)dihydropteridine triphosphate + Formate + H+  (cytosol)
   Genes: Gch1

2. 6-pyruvoyltetrahydropterin synthase, EC 4.2.3.12
   2-Amino-4-hydroxy-6-(erythro-1,2,3-trihydroxypropyl)dihydropteridine triphosphate → 6-Pyruvoyl-5,6,7,8-tetrahydropterin + Inorganic triphosphate  (cytosol)
   Genes: Pts

3. Sepiapterin reductase, EC 1.1.1.153
   6-Pyruvoyl-5,6,7,8-tetrahydropterin + 2 H+ + 2 NADPH → 2 NADP+ + Tetrahydrobiopterin  (cytosol)
   Genes: Spr

4. GTP cyclohydrolase I, nuclear, EC 3.5.4.16
   GTP C10H12N5O14P3 + H2O → 2-Amino-4-hydroxy-6-(erythro-1,2,3-trihydroxypropyl)dihydropteridine triphosphate + Formate + H+  (nucleus)
   Genes: Gch1

5. 6-pyruvoyltetrahydropterin synthase, nuclear, EC 4.2.3.12
   2-Amino-4-hydroxy-6-(erythro-1,2,3-trihydroxypropyl)dihydropteridine triphosphate → 6-Pyruvoyl-5,6,7,8-tetrahydropterin + Inorganic triphosphate  (nucleus)
   Genes: Pts

6. Sepiapterin reductase, nuclear, EC 1.1.1.153
   6-Pyruvoyl-5,6,7,8-tetrahydropterin + 2 H+ + 2 NADPH → 2 NADP+ + Tetrahydrobiopterin  (nucleus)
   Genes: Spr

7. Tetrahydrobiopterin-4a-carbinolamine dehydratase
   Tetrahydrobiopterin-4a-carbinolamine → 6,7-Dihydrobiopterin + H2O  (cytosol)
   Genes: Pcbd1 or Pcbd1

8. 6,7-dihydropteridine reductase, EC 1.5.1.34
   6,7-Dihydrobiopterin + H+ + NADH → NAD+ + Tetrahydrobiopterin  (cytosol)
   Genes: Qdpr

9. 6,7-dihydropteridine reduction
   5-Methyltetrahydrofolate + 6,7-Dihydrobiopterin → H+ + 5,10-Methylenetetrahydrofolate + Tetrahydrobiopterin  (cytosol)

Genes: Qdpr, Gch1, Pts, Spr, Pcbd1

Subsystem: Tetrahydrobiopterin